One subsystem of filtered-Reactions.tbl (DriesClose/Validation-PaRMMoSaHN), a genome-scale metabolic model of an organism or community that the file does not name: 7 reactions and 7 genes.

- ATP + L-Aspartate ⇌ ADP + 4-Phospho-L-aspartate in the cytosol. ATP:L-aspartate 4-phosphotransferase (EC 2.7.2.4), encoded by BPNJPA_10380.
- Phosphate + NADP + L-Aspartate4-semialdehyde ⇌ H+ + NADPH + 4-Phospho-L-aspartate in the cytosol. L-Aspartate-4-semialdehyde:NADP+ oxidoreductase (phosphorylating) (EC 1.2.1.11), encoded by BPNJPA_05035.
- Pyruvate + L-Aspartate4-semialdehyde → H+ + H2O + (2S,4S)-4-Hydroxy-2,3,4,5-tetrahydrodipicolinate in the cytosol. L-Aspartate-4-semialdehyde hydro-lyase (adding pyruvate and cyclizing) (EC 4.3.3.7, 4.2.1.52), encoded by BPNJPA_10430.
- H+ + NADH + (2S,4S)-4-Hydroxy-2,3,4,5-tetrahydrodipicolinate → H2O + NAD + tetrahydrodipicolinate in the cytosol. 2,3,4,5-Tetrahydrodipicolinate:NAD+ oxidoreductase (EC 1.17.1.8, 1.3.1.26), encoded by BPNJPA_10425.
- H+ + NADPH + (2S,4S)-4-Hydroxy-2,3,4,5-tetrahydrodipicolinate → H2O + NADP + tetrahydrodipicolinate in the cytosol. 2,3,4,5-Tetrahydrodipicolinate:NADP+ oxidoreductase (EC 1.17.1.8, 1.3.1.26), encoded by BPNJPA_10425.
- LL-2,6-Diaminopimelate ⇌ meso-2,6-Diaminopimelate in the cytosol. LL-2,6-Diaminoheptanedioate 2-epimerase (EC 5.1.1.7), encoded by BPNJPA_10590 or BPNJPA_13435.
- 2-Oxoglutarate + N-Succinyl-L-2,6-diaminopimelate ⇌ L-Glutamate + N-Succinyl-L-2-amino-6-oxopimelate in the cytosol. N-Succinyl-L-2,6-diaminoheptanedioate:2-oxoglutarate amino-transferase (EC 2.6.1.17), encoded by BPNJPA_09905.

Genes: BPNJPA_10380, BPNJPA_05035, BPNJPA_10430, BPNJPA_10590, BPNJPA_13435, BPNJPA_10425, BPNJPA_09905

Subsystem: L-lysine biosynthesis I